Methionine Metabolism in an organism or community that the file does not name
Subsystem of iDK1463 (sys-bio/antimony), a genome-scale metabolic model of an organism or community that the file does not name. It holds 15 reactions and 16 genes.
The model file names no subsystems; reactions are grouped by the subsystem or pathway that their identifiers have in BiGG, VMH, KEGG or MetaCyc, so a group may be only a fragment of its pathway.

- L-Homoserine + Succinyl-CoA -> O-Succinyl-L-homoserine + CoA in the cytosol. Homoserine O-succinyltransferase (EC 2.3.1.46), encoded by metA. Rhea 22010, 22011; KEGG R01777; MetaNetX MNXR100741.
- L-Cysteine + O-Succinyl-L-homoserine -> L-Cystathionine + H+ + Succinate in the cytosol. O-succinylhomoserine lyase (L-cysteine) (EC 2.5.1.48), encoded by metB. Rhea 20398, 20399; KEGG R03260; MetaNetX MNXR104380.
- L-Cystathionine + H2O -> L-Homocysteine + Ammonium + Pyruvate in the cytosol. Cystathionine b-lyase (EC 4.4.1.8), encoded by metC or malY. Rhea 13967, 13965; KEGG R01286; MetaNetX MNXR96469.
- 5-Methyltetrahydrofolate + L-Homocysteine -> H+ + L-Methionine + 5,6,7,8-Tetrahydrofolate in the cytosol. Methionine synthase (EC 2.1.1.13), encoded by metH or metE. Rhea 11173, 11175; KEGG R00946; MetaNetX MNXR101481.
- L-Methionine + ATP + H2O -> S-Adenosyl-L-methionine + Phosphate + Diphosphate in the cytosol. Methionine adenosyltransferase (EC 2.5.1.6), encoded by metK. Rhea 21082, 21081; KEGG R00177; MetaNetX MNXR101407.
- Hydrogen peroxide + L-Methionine -> H2O + L-Methionine Sulfoxide in the cytosol. Methionine oxidation (spontaneous), spontaneous (no gene). MetaNetX MNXR101479.
- L-Methionine Sulfoxide + Reduced thioredoxin -> H2O + L-Methionine + Oxidized thioredoxin in the cytosol. L-methionine-S-oxide reductase (EC 1.8.4.14, 1.8.4.13), encoded by (trxC and msrA) or (trxA and msrA) or (bisC and trxC) or (bisC and trxA). KEGG R02025; MetaNetX MNXR101484.
- Hydrogen peroxide + L-Methionine -> H2O + L-methionine-R-sulfoxide in the cytosol. Methionine oxidation 2 (spontaneous), spontaneous (no gene). MetaNetX MNXR138590.
- L-methionine-R-sulfoxide + Reduced thioredoxin -> H2O + L-Methionine + Oxidized thioredoxin in the cytosol. L-methionine-R-sulfoxide reductase (EC 1.8.4.14), encoded by (trxC and msrB) or (trxA and msrB) or (msrC and trxA) or (msrC and trxC). KEGG R07608; MetaNetX MNXR138594.
- Acetyl-CoA + L-Methionine <-> N-Acetylmethionine + CoA + H+ in the cytosol. L-amino acid N-acyltransferase, encoded by mnaT.
- S-Adenosyl-L-homocysteine + H2O -> Adenine + S-Ribosyl-L-homocysteine in the cytosol. S-adenosylhomocysteine nucleosidase (EC 3.2.2.9), encoded by mtn. Rhea 17806, 17808; KEGG R00194; MetaNetX MNXR95625.
- S-Ribosyl-L-homocysteine -> 4,5-dihydroxy-2,3-pentanedione + L-Homocysteine in the cytosol. S-ribosylhomocysteine cleavage enzyme (EC 4.4.1.21), encoded by luxS. Rhea 17754, 17753; KEGG R01291; MetaNetX MNXR104026.
- 4,5-dihydroxy-2,3-pentanedione -> (2R,4S)-2-methyl-2,4-dihydroxydihydrofuran-3-one in the cytosol. 4,5-dihydroxy-2,3-pentanedione cyclization (spontaneous), spontaneous (no gene). Rhea 35157, 35158; MetaNetX MNXR97442.
- (2R,4S)-2-methyl-2,4-dihydroxydihydrofuran-3-one + H2O -> (2R,4S)-2-methyl-2,3,3,4-tetrahydroxytetrahydrofuran in the cytosol. (2R,4S)-2-methyl-2,3,3,4-tetrahydroxytetrahydrofuran synthesis (spontaneous), spontaneous (no gene). Rhea 35161, 35162; MetaNetX MNXR101756.
- 4,5-dihydroxy-2,3-pentanedione -> 4-hydroxy-5-methyl-3(2H)-furanone + H2O in the cytosol. 4,5-dihydroxy-2,3-pentanedione cyclization (spontaneous), spontaneous (no gene). MetaNetX MNXR97441.